AGORA2 Escherichia coli KTE113: Fatty acid biosynthesis
Organism: Escherichia coli KTE113
3 reactions and 2 genes.

1. 3-Hydroxy-OPC4-CoA :NAD+ Oxidoreductase
   3-Hydroxy-OPC4-CoA + NAD+ ⇌ 3-Oxo-OPC4-CoA + H+ + NADH  (cytosol)
   Genes: WIE_RS02490 or WIE_RS10190

2. 3-Hydroxy-OPC6-CoA:NAD+ Oxidoreductase
   3-Hydroxy-OPC6-CoA + NAD+ ⇌ 3-Oxo-OPC6-CoA + H+ + NADH  (cytosol)
   Genes: WIE_RS10190 or WIE_RS02490

3. 3-Hydroxy-OPC8-CoA:NAD+ Oxidoreductase
   3-Hydroxy-OPC8-CoA + NAD+ ⇌ 3-Oxo-OPC8-CoA + H+ + NADH  (cytosol)
   Genes: WIE_RS02490 or WIE_RS10190

Genes: WIE_RS02490, WIE_RS10190